AGORA2 Enterococcus faecalis TX1322: Pentose phosphate pathway
Organism: Enterococcus faecalis TX1322
23 reactions and 21 genes.

1. Deoxyribokinase (DRBK), EC 2.7.1.15
   ATP + 2-deoxy-D-ribose -> 2-deoxy-D-ribose 5-phosphate(2-) + ADP + H+  (cytosol)
   Genes: 525278.3.peg.2296
   Rhea 30874; KEGG R02750; MetaNetX MNXR97781

2. 2-Deoxy-D-ribose-5-phosphate acetaldehyde-lyase (DRPAr), EC 4.1.2.4
   2-deoxy-D-ribose 5-phosphate(2-) <-> Acetaldehyde + Glyceraldehyde 3-phosphate  (cytosol)
   Genes: 525278.3.peg.2550
   MetaNetX MNXR50871

3. Transketolase (TKT1), EC 2.2.1.1
   alpha-D-Ribose 5-phosphate + D-xylulose 5-phosphate(2-) <-> Glyceraldehyde 3-phosphate + Sedoheptulose 7-phosphate  (cytosol)
   Genes: 525278.3.517_42.peg
   MetaNetX MNXR104868

4. Transketolase (TKT2), EC 2.2.1.1
   D-Erythrose 4-phosphate + D-xylulose 5-phosphate(2-) <-> D-Fructose 6-phosphate + Glyceraldehyde 3-phosphate  (cytosol)
   Genes: 525278.3.517_42.peg
   KEGG R01830; MetaNetX MNXR104869

5. ATPSedoheptulose 7-phosphate 1-phosphotransferase (PFK_3), EC 2.7.1.11
   ATP + Sedoheptulose 7-phosphate -> ADP + H+ + Sedoheptulose 1,7-bisphosphate  (cytosol)
   Genes: 525278.3.peg.1889
   MetaNetX MNXR4174

6. Sedoheptulose 1,7-bisphosphate D-glyceraldehyde-3-phosphate-lyase (FBA3), EC 4.1.2.13
   Sedoheptulose 1,7-bisphosphate <-> Dihydroxyacetone phosphate + D-Erythrose 4-phosphate  (cytosol)
   Genes: 525278.3.peg.892
   MetaNetX MNXR2186

7. 2-Deoxy-D-Ribose 1-Phosphate 1, 5-Phosphomutase Ec:5.4.2.7 (r0570)
   2-Deoxy-D-ribose 1-phosphate <-> 2-deoxy-D-ribose 5-phosphate(2-)  (cytosol)
   Genes: 525278.3.peg.2537
   MetaNetX MNXR4396

8. beta-D-Glucose-6-phosphateNADP+ 1-oxoreductase (G6PBDH), EC 1.1.1.49
   beta-D-glucose 6-phosphate + NADP+ <-> 6-phospho-D-glucono-1,5-lactone + H+ + NADPH  (cytosol)
   Genes: 525278.3.1847_46.peg
   MetaNetX MNXR2456

9. 6-Phosphogluconolactonase (PGL), EC 3.1.1.31
   6-phospho-D-glucono-1,5-lactone + H2O -> 6-Phospho-D-gluconate + H+  (cytosol)
   Genes: 525278.3.214_32.peg
   Rhea 12559; KEGG R02035; MetaNetX MNXR102539

10. 6-phosphogluconate dehydratase (EDD), EC 4.2.1.12
   6-Phospho-D-gluconate -> 2-Dehydro-3-deoxy-D-gluconate 6-phosphate + H2O  (cytosol)
   MetaNetX MNXR1874

11. 2-dehydro-3-deoxy-phosphogluconate aldolase (EDA), EC 4.1.2.14
   2-Dehydro-3-deoxy-D-gluconate 6-phosphate -> Glyceraldehyde 3-phosphate + Pyruvate  (cytosol)

12. Phosphogluconate Dehydrogenase (GND), EC 1.1.1.351, 1.1.1.44
   6-Phospho-D-gluconate + NADP+ -> CO2 + NADPH + D-ribulose 5-phosphate(2-)  (cytosol)
   Genes: 525278.3.1893_18.peg or 525278.3.2122_18.peg
   Rhea 10119; KEGG R01528; MetaNetX MNXR100389

13. Ribulose 5-Phosphate 3-Epimerase (RPE), EC 5.1.3.1
   D-ribulose 5-phosphate(2-) <-> D-xylulose 5-phosphate(2-)  (cytosol)
   Genes: 525278.3.peg.1090 or 525278.3.peg.1102 or 525278.3.peg.2145 or 525278.3.peg.577
   KEGG R01529; MetaNetX MNXR104083

14. Ribose-5-Phosphate Isomerase (RPI), EC 5.3.1.6
   alpha-D-Ribose 5-phosphate <-> D-ribulose 5-phosphate(2-)  (cytosol)
   Genes: 525278.3.1093_40.peg or 525278.3.2527_39.peg
   MetaNetX MNXR104084

15. glucose 6-phosphate dehydrogenase (G6PDH2)
   D-Glucose 6-phosphate + NADP+ -> 6-phospho-D-glucono-1,5-lactone + H+ + NADPH  (cytosol)
   Genes: 525278.3.1847_46.peg

16. Glucose dehydrogenase (ubiquinone-8 as acceptor) (GLCDe)
   D-glucose [extracellular space] + H2O [extracellular space] + Ubiquinone-8 [cytosol] -> D-gluconate [extracellular space] + H+ [extracellular space] + Ubiquinol-8 [cytosol]
   MetaNetX MNXR94190

17. gluconokinase (GNK), EC 2.7.1.12
   ATP + D-gluconate -> 6-Phospho-D-gluconate + ADP + H+  (cytosol)
   Genes: 525278.3.peg.2044
   Rhea 19436; KEGG R01737; MetaNetX MNXR100390

18. beta-D-Glucose:NAD+ 1-oxoreductase (GNOX), EC 1.1.1.47
   beta D-glucose + NAD+ <-> Gluconolactone + H+ + NADH  (cytosol)
   Genes: 525278.3.2614_16.peg
   MetaNetX MNXR14840

19. beta-D-Glucose:NADP+ 1-oxoreductase (GNOXy), EC 1.1.1.47
   beta D-glucose + NADP+ <-> Gluconolactone + H+ + NADPH  (cytosol)
   Genes: 525278.3.2614_16.peg
   MetaNetX MNXR6068

20. Phosphopentomutase (PPM), EC 5.4.2.-, 5.4.2.2, 5.4.2.7
   alpha-D-Ribose 1-phosphate <-> alpha-D-Ribose 5-phosphate  (cytosol)
   Genes: 525278.3.peg.2537
   MetaNetX MNXR103115

21. Phosphoribosylpyrophosphate Synthetase (PRPPS), EC 2.7.6.1
   ATP + alpha-D-Ribose 5-phosphate <-> AMP + H+ + 5-Phospho-alpha-D-ribose 1-diphosphate  (cytosol)
   Genes: 525278.3.peg.2104 or 525278.3.peg.71
   MetaNetX MNXR103215

22. Ribokinase (RBK), EC 2.7.1.15
   ATP + D-ribose -> ADP + H+ + alpha-D-Ribose 5-phosphate  (cytosol)
   Genes: 525278.3.peg.2296
   MetaNetX MNXR103431

23. Xylulokinase (XYLK), EC 2.7.1.17
   ATP + D-xylulose -> ADP + H+ + D-xylulose 5-phosphate(2-)  (cytosol)
   Genes: 525278.3.peg.1983
   KEGG R01639; MetaNetX MNXR105255